Amino sugar and nucleotide sugar metabolism in an organism or community that the file does not name
Subsystem of FSW8-bin-3 (celawson87/reverseEcology), a genome-scale metabolic model of an organism or community that the file does not name. It holds 9 reactions and 11 genes.
The model file names no subsystems; reactions are grouped by the subsystem or pathway that their identifiers have in BiGG, VMH, KEGG or MetaCyc, so a group may be only a fragment of its pathway.

- H2O + N-Acetyl-D-glucosamine 6-phosphate <-> Acetate + D-Glucosamine phosphate in the cytosol. N-Acetyl-D-glucosamine-6-phosphate amidohydrolase (EC 3.5.1.25), encoded by FSW8-bin-3_CDS_3117.
- H2O + D-Glucosamine phosphate -> NH3 + D-fructose-6-phosphate in the cytosol. D glucosamine 6 phosphate aminohydrolase ketol isomerizing (EC 3.5.99.6), encoded by FSW8-bin-3_CDS_3119.
- D-Glucosamine1-phosphate <-> D-Glucosamine phosphate in the cytosol. D-Glucosamine 1-phosphate 1,6-phosphomutase (EC 5.4.2.10), encoded by FSW8-bin-3_CDS_2314.
- UDP-glucose <-> H2O + UDP-4-oxo-6-deoxy-D-glucose in the cytosol. UDP glucose 4 6 hydro lyase UDP 4 dehydro 6 deoxy D glucose forming (EC 4.2.1.76), encoded by FSW8-bin-3_CDS_422.
- NADP + UDP-MurNAc <-> NADPH + H+ + UDP-N-acetylglucosamine enolpyruvate in the cytosol. UDP-N-acetylmuramate:NADP+ oxidoreductase (EC 1.1.1.158, 1.3.1.98), encoded by FSW8-bin-3_CDS_2620.
- UDP-N-acetylglucosamine + Phosphoenolpyruvate <-> Phosphate + UDP-N-acetylglucosamine enolpyruvate in the cytosol. Phosphoenolpyruvate UDP N acetyl D glucosamine 1 carboxyvinyl transferase (EC 2.5.1.7), encoded by FSW8-bin-3_CDS_1767.
- Acetyl-CoA + D-Glucosamine1-phosphate -> CoA + H+ + N-Acetyl-D-glucosamine1-phosphate in the cytosol. Acetyl-CoA:D-glucosamine-1-phosphate N-acetyltransferase (EC 2.3.1.157), encoded by (FSW8-bin-3_CDS_3029 or FSW8-bin-3_CDS_116) and (FSW8-bin-3_CDS_116 or FSW8-bin-3_CDS_3029).
- UTP + N-Acetyl-D-glucosamine1-phosphate <-> PPi + UDP-N-acetylglucosamine in the cytosol. UTP:N-acetyl-alpha-D-glucosamine-1-phosphate uridylyltransferase (EC 2.7.7.23), encoded by ((FSW8-bin-3_CDS_3029 or FSW8-bin-3_CDS_116) and (FSW8-bin-3_CDS_3029 or FSW8-bin-3_CDS_116)) or (FSW8-bin-3_CDS_1686 or FSW8-bin-3_CDS_1908).
- UDP-N-acetylglucosamine <-> UDP-N-acetyl-D-galactosamine in the cytosol. UDP-N-acetyl-D-glucosamine 4-epimerase (EC 5.1.3.2, 5.1.3.7), encoded by FSW8-bin-3_CDS_2091.

Genes: FSW8-bin-3_CDS_2091, FSW8-bin-3_CDS_3117, FSW8-bin-3_CDS_3119, FSW8-bin-3_CDS_422, FSW8-bin-3_CDS_2620, FSW8-bin-3_CDS_1767, FSW8-bin-3_CDS_3029, FSW8-bin-3_CDS_116, FSW8-bin-3_CDS_2314, FSW8-bin-3_CDS_1686, FSW8-bin-3_CDS_1908